De Novo Triacylglycerol Biosynthesis TG(22:0/15:0/14:1(9Z)) (SMP0019502, PW020377)

Organism: Homo sapiens
Category: Metabolite Pathway / Metabolic

Description
A triglyceride (TG, triacylglycerol, TAG, or triacylglyceride) is an ester derived from glycerol and three fatty acids. Triglycerides are the main constituents of body fat in humans and other animals, as well as vegetable fat. They are also present in the blood to enable the bidirectional transference of adipose fat and blood glucose from the liver, and are a major component of human skin oils. (Wikipedia) De novo biosynthesis of triglycerides is also known as the phosphatidic acid pathway, and it is mainly associated with the liver and adipose tissue. All membrane-localized enzymes are coloured dark green in the image. First, dihydroxyacetone phosphate (or glycerone phosphate) from glycolysis is used by the cytosolic enzyme glycerol-3-phosphate dehydrogenase [NAD(+)] to synthesize sn-glycerol 3-phosphate. Second, the mitochondrial outer membrane enzyme glycerol-3-phosphate acyltransferase esterifies an acyl-group to the sn-1 position of sn-glycerol 3-phosphate to form 1-acyl-sn-glycerol 3-phosphate (lysophosphatidic acid or LPA). The next three steps are localized to the endoplasmic reticulum membrane. The enzyme 1-acyl-sn-glycerol-3-phosphate acyltransferase converts LPA into phosphatidic acid (1,2-diacyl-sn-glycerol 3-phosphate) by esterifying an acyl-group to the sn-2 position of the glycerol backbone. Next, magnesium-dependent phosphatidate phosphatase catalyzes the conversion of phosphatidic acid into diacylglycerol. Last, the enzyme diacylglycerol O-acyltransferase synthesizes triacylglycerol from diacylglycerol and a fatty acyl-CoA.

Proteins
Glycerol-3-phosphate acyltransferase 1, mitochondrial (GPAM, Q9HCL2); Glycerol-3-phosphate dehydrogenase [NAD(+)], cytoplasmic (GPD1, P21695); 1-acyl-sn-glycerol-3-phosphate acyltransferase alpha (AGPAT1, Q99943); Diacylglycerol O-acyltransferase 1 (DGAT1, O75907); Phosphatidate phosphatase LPIN1 (LPIN1, Q14693)

Metabolites
Coenzyme A; DG(22:0/15:0/0:0); Dihydroxyacetone phosphate; Docosanoyl-CoA; Glycerol 3-phosphate; Hydrogen Ion; LPA(22:0/0:0); Myristoleoyl-CoA; NAD; NADH; PA(22:0/15:0); Pentadecanoyl-CoA; Phosphate; TG(22:0/15:0/14:1(9Z)); Water

Steps
1. NADH + Dihydroxyacetone phosphate + Hydrogen Ion => NAD + Glycerol 3-phosphate; catalysed by Glycerol-3-phosphate dehydrogenase [NAD(+)], cytoplasmic (GPD1)
2. Docosanoyl-CoA + Glycerol 3-phosphate => Coenzyme A + LPA(22:0/0:0); catalysed by Glycerol-3-phosphate acyltransferase 1, mitochondrial (GPAM)
3. Pentadecanoyl-CoA + LPA(22:0/0:0) => Coenzyme A + PA(22:0/15:0); catalysed by 1-acyl-sn-glycerol-3-phosphate acyltransferase alpha (AGPAT1)
4. Water + PA(22:0/15:0) => DG(22:0/15:0/0:0) + Phosphate; catalysed by Phosphatidate phosphatase LPIN1 (LPIN1)
5. DG(22:0/15:0/0:0) + Myristoleoyl-CoA => Coenzyme A + TG(22:0/15:0/14:1(9Z)); catalysed by Diacylglycerol O-acyltransferase 1 (DGAT1)

Linked pathways
Glycolysis via Dihydroxyacetone phosphate

References
PMID 18238778, PMID 21873652, PMID 16214399, PMID 8944226, PMID 24549054, PMID 7772607, PMID 14702039, PMID 17974005